Tetrahydrobiopterin metabolism in Escherichia coli KTE23
Subsystem of AGORA2 Escherichia coli KTE23, a genome-scale metabolic model of Escherichia coli KTE23, version 2.01. It holds 3 reactions and 2 genes.

- 6,7-dihydrobiopterin + H+ + NADH -> NAD+ + 5,6,7,8-tetrahydrobiopterin in the cytosol. 6, 7-Dihydropteridine Reductase (EC 1.5.1.34), encoded by WEE_RS17705.
- GTP + H2O -> 7,8-dihydroneopterin 3-triphosphate(4-) + Formate + H+ in the cytosol. GTP Cyclohydrolase I (EC 3.5.4.16), encoded by 1169342.3.2657_1.peg.
- 6,7-dihydrobiopterin + H+ + NADPH -> NADP+ + 5,6,7,8-tetrahydrobiopterin in the cytosol. NADPH:6, 7-Dihydropteridine Oxidoreductase Ec:1.5.1.34, encoded by WEE_RS17705.